Biosynthesis of steroids in Pseudomonas aeruginosa UCBPP-PA14
Subsystem of denitrification_state (tracykuper/mimics), a genome-scale metabolic model of Pseudomonas aeruginosa UCBPP-PA14. It holds 4 reactions and 4 genes.

1. 2-C-methyl-D-erythritol 4-phosphate cytidylyltransferase (rxn03907), EC 2.7.7.60
   CTP + 2-C-methyl-D-erythritol4-phosphate → PPi + 4--cytidine5-diphospho-2-C-methyl-D-erythritol  (default)
   Genes: ispD

2. 4-(cytidine 5'-diphospho)-2-C-methyl-D-erythritol kinase (rxn03908), EC 2.7.1.148
   ATP + 4--cytidine5-diphospho-2-C-methyl-D-erythritol → ADP + 2-phospho-4--cytidine5-diphospho-2-C-methyl-D-erythritol  (default)
   Genes: ipk

3. 2-C-methyl-D-erythritol 2,4-cyclodiphosphate synthase (rxn03910), EC 4.6.1.12
   2-phospho-4--cytidine5-diphospho-2-C-methyl-D-erythritol → CMP + 2-C-methyl-D-erythritol2-4-cyclodiphosphate  (default)
   Genes: ispF

4. 1-deoxy-D-xylulose 5-phosphate synthase (rxn03909), EC 2.2.1.7
   Pyruvate + H+ + Glyceraldehyde3-phosphate → CO2 + 1-deoxy-D-xylulose5-phosphate  (default)
   Genes: dxs